Pathway: Metabolic pathways - Stereum hirsutum (part 8 of 9)
KEGG pathway shs01100
Organism: Stereum hirsutum (Eukaryotes > Fungi > Basidiomycetes > Agaricomycetes)
Derived from the reference map by orthology, which does not show that the pathway is active here.

[Further reactions]
- Naringenin <=> Naringenin 7-O-beta-D-glucoside. Naringenin 7-O-beta-D-glucoside + H2O <=> Naringenin + beta-D-Glucose (R13081, EC 3.2.1.21). Catalysed by beta-glucosidase: STEHIDRAFT_101555, STEHIDRAFT_103145, STEHIDRAFT_103421, STEHIDRAFT_119613, STEHIDRAFT_120208, STEHIDRAFT_122282, STEHIDRAFT_124824, STEHIDRAFT_144289, STEHIDRAFT_75568, STEHIDRAFT_94862.
- Tyramine <=> 4-Hydroxyphenylacetaldehyde. Tyramine + H2O + Oxygen <=> 4-Hydroxyphenylacetaldehyde + Ammonia + Hydrogen peroxide (R02382, EC 1.4.3.21). Catalysed by primary-amine oxidase: STEHIDRAFT_132379, STEHIDRAFT_169602.
- Very-long-chain acyl-CoA <=> Very-long-chain trans-2,3-dehydroacyl-CoA. Very-long-chain acyl-CoA + NADP+ <=> Very-long-chain trans-2,3-dehydroacyl-CoA + NADPH + H+ (R10828, EC 1.3.1.93). Catalysed by very-long-chain enoyl-CoA reductase: STEHIDRAFT_141777.
- 1,3-Diaminopropane <=> 3-Aminopropanal. 1,3-Diaminopropane + Oxygen + H2O <=> 3-Aminopropanal + Ammonia + Hydrogen peroxide (R03139, EC 1.4.3.21). Catalysed by primary-amine oxidase: STEHIDRAFT_132379, STEHIDRAFT_169602.
- (S)-4-Hydroxymandelonitrile <=> Dhurrin. Dhurrin + H2O <=> (S)-4-Hydroxymandelonitrile + beta-D-Glucose (R10035, EC 3.2.1.21). Catalysed by beta-glucosidase: STEHIDRAFT_101555, STEHIDRAFT_103145, STEHIDRAFT_103421, STEHIDRAFT_119613, STEHIDRAFT_120208, STEHIDRAFT_122282, STEHIDRAFT_124824, STEHIDRAFT_144289, STEHIDRAFT_75568, STEHIDRAFT_94862.
- Sphinganine <=> Sphinganine 1-phosphate. ATP + Sphinganine <=> ADP + Sphinganine 1-phosphate (R02976, EC 2.7.1.91). Catalysed by sphingosine kinase: STEHIDRAFT_169861.
- Sphinganine 1-phosphate <=> Ethanolamine phosphate. Sphinganine 1-phosphate <=> Ethanolamine phosphate + Hexadecanal (R02464, EC 4.1.2.27). Catalysed by sphinganine-1-phosphate aldolase: STEHIDRAFT_171050.
- Sphinganine <=> Dihydroceramide. Dihydroceramide + H2O <=> Fatty acid + Sphinganine (R06518, EC 3.5.1.23). Catalysed by dihydroceramidase: STEHIDRAFT_118366; neutral ceramidase: STEHIDRAFT_87074.
- Sphinganine <=> Sphinganine 1-phosphate. Sphinganine 1-phosphate + H2O <=> Sphinganine + Orthophosphate (R06520, EC 3.1.3.4, 3.1.3.-). Catalysed by dihydrosphingosine 1-phosphate phosphatase: STEHIDRAFT_103330, STEHIDRAFT_153999.
- Phytosphingosine <=> Phytoceramide. C26-CoA + Phytosphingosine <=> CoA + Phytoceramide (R06527, EC 2.3.1.297). Catalysed by very-long-chain ceramide synthase: STEHIDRAFT_158245, STEHIDRAFT_167754, STEHIDRAFT_53905.
- Phytosphingosine <=> Phytoceramide. Phytoceramide + H2O <=> Fatty acid + Phytosphingosine (R06528, EC 3.5.1.23). Catalysed by neutral ceramidase: STEHIDRAFT_87074.
- N-Acylsphingosine <=> Sphingomyelin. Sphingomyelin + H2O <=> N-Acylsphingosine + Choline phosphate (R02541, EC 3.1.4.12). Catalysed by sphingomyelin phosphodiesterase: STEHIDRAFT_137234, STEHIDRAFT_50036; sphingomyelin phosphodiesterase 2: STEHIDRAFT_89791.
- S-(Hydroxymethyl)glutathione <=> S-Formylglutathione. S-(Hydroxymethyl)glutathione + NAD+ <=> S-Formylglutathione + NADH + H+ (R06983, EC 1.1.1.284). Catalysed by S-(hydroxymethyl)glutathione dehydrogenase / alcohol dehydrogenase: STEHIDRAFT_122487.
- S-Formylglutathione <=> Formate. S-Formylglutathione + H2O <=> Formate + Glutathione (R00527, EC 3.1.2.12). Catalysed by S-formylglutathione hydrolase: STEHIDRAFT_89624.
- Molybdoenzyme molybdenum cofactor <=> Thio-molybdenum cofactor. Molybdoenzyme molybdenum cofactor + L-Cysteine + Reduced acceptor + H+ <=> Thio-molybdenum cofactor + L-Alanine + H2O + Acceptor (R11583, EC 2.8.1.9). Catalysed by molybdenum cofactor sulfurtransferase: STEHIDRAFT_162619.
- Dopamine <=> 3,4-Dihydroxyphenylacetaldehyde. Dopamine + H2O + Oxygen <=> 3,4-Dihydroxyphenylacetaldehyde + Ammonia + Hydrogen peroxide (R04300, EC 1.4.3.21). Catalysed by primary-amine oxidase: STEHIDRAFT_132379, STEHIDRAFT_169602.
- 5-Oxoproline <=> L-Glutamate. ATP + 5-Oxoproline + 2 H2O <=> ADP + Orthophosphate + L-Glutamate (R00251, EC 3.5.2.9). Catalysed by 5-oxoprolinase (ATP-hydrolysing): STEHIDRAFT_142820, STEHIDRAFT_145957, STEHIDRAFT_62560.
- Propanoate <=> Propanoyl-CoA. ATP + Propanoate + CoA <=> AMP + Diphosphate + Propanoyl-CoA (R00925, EC 6.2.1.1). Catalysed by acetyl-CoA synthetase: STEHIDRAFT_78016.
- Propanoate <=> Propanoyl phosphate. ATP + Propanoate <=> ADP + Propanoyl phosphate (R01353, EC 2.7.2.1). Catalysed by acetate kinase: STEHIDRAFT_127899.
- D-Tagatose 6-phosphate <=> D-Tagatose 1,6-bisphosphate. D-Tagatose 6-phosphate + ATP <=> D-Tagatose 1,6-bisphosphate + ADP (R03236, EC 2.7.1.11). Catalysed by 6-phosphofructokinase 1: STEHIDRAFT_49352.
- D-Tagatose 6-phosphate <=> D-Tagatose 1,6-bisphosphate. CTP + D-Tagatose 6-phosphate <=> CDP + D-Tagatose 1,6-bisphosphate (R03237, EC 2.7.1.11). Catalysed by 6-phosphofructokinase 1: STEHIDRAFT_49352.
- D-Tagatose 6-phosphate <=> D-Tagatose 1,6-bisphosphate. UTP + D-Tagatose 6-phosphate <=> UDP + D-Tagatose 1,6-bisphosphate (R03238, EC 2.7.1.11). Catalysed by 6-phosphofructokinase 1: STEHIDRAFT_49352.
- D-Tagatose 6-phosphate <=> D-Tagatose 1,6-bisphosphate. ITP + D-Tagatose 6-phosphate <=> IDP + D-Tagatose 1,6-bisphosphate (R03239, EC 2.7.1.11). Catalysed by 6-phosphofructokinase 1: STEHIDRAFT_49352.
- myo-Inositol 4-phosphate <=> myo-Inositol. myo-Inositol 4-phosphate + H2O <=> myo-Inositol + Orthophosphate (R01186, EC 3.1.3.25). Catalysed by myo-inositol-1(or 4)-monophosphatase: STEHIDRAFT_141080.
- D-myo-Inositol 1,4,5-trisphosphate <=> 1D-myo-Inositol 1,4,5,6-tetrakisphosphate. ATP + D-myo-Inositol 1,4,5-trisphosphate <=> ADP + 1D-myo-Inositol 1,4,5,6-tetrakisphosphate (R05800, EC 2.7.1.151). Catalysed by inositol-polyphosphate multikinase: STEHIDRAFT_151241.
- 1D-myo-Inositol 1,4,5,6-tetrakisphosphate <=> 1D-myo-Inositol 1,3,4,5,6-pentakisphosphate. ATP + 1D-myo-Inositol 1,4,5,6-tetrakisphosphate <=> ADP + 1D-myo-Inositol 1,3,4,5,6-pentakisphosphate (R05801, EC 2.7.1.151). Catalysed by inositol-polyphosphate multikinase: STEHIDRAFT_151241.
- Glycerone <=> Glycerol. Glycerol + NADP+ <=> Glycerone + NADPH + H+ (R01039, EC 1.1.1.156). Catalysed by glycerol 2-dehydrogenase (NADP+): STEHIDRAFT_109500, STEHIDRAFT_119957, STEHIDRAFT_123538, STEHIDRAFT_167016, STEHIDRAFT_170259, STEHIDRAFT_170781, STEHIDRAFT_61862, STEHIDRAFT_63174.
- 4-Aminobutyraldehyde <=> 4-Aminobutanoate. 4-Aminobutyraldehyde + NADP+ + H2O <=> 4-Aminobutanoate + NADPH + H+ (R01986, EC 1.2.1.3). Catalysed by aldehyde dehydrogenase (NAD+): STEHIDRAFT_103192, STEHIDRAFT_119720, STEHIDRAFT_123352, STEHIDRAFT_133507, STEHIDRAFT_143336, STEHIDRAFT_151090, STEHIDRAFT_164213, STEHIDRAFT_171478, STEHIDRAFT_88388, STEHIDRAFT_95865; aldehyde dehydrogenase family 7 member A1: STEHIDRAFT_120958.
- 4-Aminobutyraldehyde <=> 4-Aminobutanoate. 4-Aminobutyraldehyde + NAD+ + H2O <=> 4-Aminobutanoate + NADH + H+ (R02549, EC 1.2.1.3). Catalysed by aldehyde dehydrogenase (NAD+): STEHIDRAFT_103192, STEHIDRAFT_119720, STEHIDRAFT_123352, STEHIDRAFT_133507, STEHIDRAFT_143336, STEHIDRAFT_151090, STEHIDRAFT_164213, STEHIDRAFT_171478, STEHIDRAFT_88388, STEHIDRAFT_95865; aldehyde dehydrogenase family 7 member A1: STEHIDRAFT_120958.
- N-Methylputrescine <=> 1-Methylpyrrolinium. N-Methylputrescine + Oxygen + H+ <=> 1-Methylpyrrolinium + Hydrogen peroxide + Ammonia (R04027, EC 1.4.3.21). Catalysed by primary-amine oxidase: STEHIDRAFT_132379, STEHIDRAFT_169602.
- Spermidine <=> 1,3-Diaminopropane + 4-Aminobutyraldehyde. Spermidine + Oxygen + H2O <=> 1,3-Diaminopropane + 4-Aminobutyraldehyde + Hydrogen peroxide (R01914, EC 1.5.3.14). Catalysed by polyamine oxidase: STEHIDRAFT_166485.
- 5-Hydroxy-L-tryptophan <=> 5-Hydroxyindolepyruvate. 5-Hydroxy-L-tryptophan + 2-Oxoglutarate <=> 5-Hydroxyindolepyruvate + L-Glutamate (R02700, EC 2.6.1.27). Catalysed by tryptophan aminotransferase: STEHIDRAFT_137204, STEHIDRAFT_58581.
- 5-Hydroxy-L-tryptophan <=> 5-Hydroxy-N-formylkynurenine. 5-Hydroxy-L-tryptophan + Oxygen <=> 5-Hydroxy-N-formylkynurenine (R02702, EC 1.13.11.52). Catalysed by indoleamine 2,3-dioxygenase: STEHIDRAFT_128669, STEHIDRAFT_49151, STEHIDRAFT_96831.
- 3,4-Dihydroxymandelaldehyde <=> 3,4-Dihydroxyphenylethyleneglycol. 3,4-Dihydroxyphenylethyleneglycol + NAD+ <=> 3,4-Dihydroxymandelaldehyde + NADH + H+ (R04880, EC 1.1.1.1). Catalysed by S-(hydroxymethyl)glutathione dehydrogenase / alcohol dehydrogenase: STEHIDRAFT_122487; alcohol dehydrogenase, propanol-preferring: STEHIDRAFT_101271, STEHIDRAFT_52541, STEHIDRAFT_65594.
- Creatinine <=> N-Methylhydantoin. Creatinine + H2O <=> N-Methylhydantoin + Ammonia (R02922, EC 3.5.4.21). Catalysed by cytosine/creatinine deaminase: STEHIDRAFT_63832.
- L-Glutamate 5-semialdehyde <=> L-Glutamate. L-Glutamate 5-semialdehyde + NAD+ + H2O <=> L-Glutamate + NADH + H+ (R00245, EC 1.2.1.88). Catalysed by 1-pyrroline-5-carboxylate dehydrogenase: STEHIDRAFT_76699.
- 3'-Phosphoadenylyl sulfate <=> Adenylyl sulfate. 3'-Phosphoadenylyl sulfate + H2O <=> Adenylyl sulfate + Orthophosphate (R00508, EC 3.1.3.7). Catalysed by 3'(2'), 5'-bisphosphate nucleotidase: STEHIDRAFT_99940.
- Arabinan <=> L-Arabinose. Arabinan + H2O <=> Arabinan + L-Arabinose (R01762, EC 3.2.1.55). Catalysed by alpha-L-arabinofuranosidase: STEHIDRAFT_106482, STEHIDRAFT_134795, STEHIDRAFT_96062.
- Raffinose <=> Sucrose. Raffinose + H2O <=> D-Galactose + Sucrose (R01103, EC 3.2.1.22). Catalysed by alpha-galactosidase: STEHIDRAFT_142088, STEHIDRAFT_48505, STEHIDRAFT_49883, STEHIDRAFT_53221, STEHIDRAFT_85286.
- Raffinose <=> Melibiose. Raffinose + H2O <=> Melibiose + D-Fructose (R02410, EC 3.2.1.26). Catalysed by beta-fructofuranosidase: STEHIDRAFT_54879.
- Melibiose <=> D-Glucose. Melibiose + H2O <=> D-Galactose + D-Glucose (R01101, EC 3.2.1.22). Catalysed by alpha-galactosidase: STEHIDRAFT_142088, STEHIDRAFT_48505, STEHIDRAFT_49883, STEHIDRAFT_53221, STEHIDRAFT_85286.
- Stachyose <=> D-Gal alpha 1->6D-Gal alpha 1->6D-Glucose. Stachyose + H2O <=> D-Gal alpha 1->6D-Gal alpha 1->6D-Glucose + D-Fructose (R03635, EC 3.2.1.26). Catalysed by beta-fructofuranosidase: STEHIDRAFT_54879.
- D-Gal alpha 1->6D-Gal alpha 1->6D-Glucose <=> D-Galactose. D-Gal alpha 1->6D-Gal alpha 1->6D-Glucose + H2O <=> D-Galactose + Melibiose (R05549, EC 3.2.1.22). Catalysed by alpha-galactosidase: STEHIDRAFT_142088, STEHIDRAFT_48505, STEHIDRAFT_49883, STEHIDRAFT_53221, STEHIDRAFT_85286.
- Raffinose <=> Stachyose. Stachyose + H2O <=> Raffinose + D-Galactose (R03634, EC 3.2.1.22). Catalysed by alpha-galactosidase: STEHIDRAFT_142088, STEHIDRAFT_48505, STEHIDRAFT_49883, STEHIDRAFT_53221, STEHIDRAFT_85286.
- 1-Alkyl-2-acylglycerol <=> 1-Alkyl-2-acylglycerophosphoethanolamine. CDP-ethanolamine + 1-Alkyl-2-acylglycerol <=> CMP + 1-Alkyl-2-acylglycerophosphoethanolamine (R06364, EC 2.7.8.1). Catalysed by ethanolaminephosphotransferase: STEHIDRAFT_83810.
- sn-Glycerol 3-phosphate <=> Glycerol. sn-Glycerol 3-phosphate + H2O <=> Glycerol + Orthophosphate (R00841, EC 3.1.3.21). Catalysed by glycerol-1-phosphatase: STEHIDRAFT_76591.
- sn-Glycerol 3-phosphate <=> Glycerol. ATP + Glycerol <=> ADP + sn-Glycerol 3-phosphate (R00847, EC 2.7.1.30). Catalysed by glycerol kinase: STEHIDRAFT_68262.
- sn-Glycerol 3-phosphate <=> Glycerone phosphate. sn-Glycerol 3-phosphate + FAD <=> Glycerone phosphate + FADH2 (R00848, EC 1.1.5.3). Catalysed by glycerol-3-phosphate dehydrogenase: STEHIDRAFT_104265.
- 1-Acyl-sn-glycerol 3-phosphate <=> Acylglycerone phosphate. 1-Acyl-sn-glycerol 3-phosphate + NADP+ <=> Acylglycerone phosphate + NADPH + H+ (R02756, EC 1.1.1.101). Catalysed by 1-acylglycerone phosphate reductase: STEHIDRAFT_118567, STEHIDRAFT_132636, STEHIDRAFT_53709.
- O-Alkylglycerone phosphate <=> 1-Alkyl-sn-glycero-3-phosphate. 1-Alkyl-sn-glycero-3-phosphate + NADP+ <=> O-Alkylglycerone phosphate + NADPH + H+ (R04360, EC 1.1.1.101). Catalysed by 1-acylglycerone phosphate reductase: STEHIDRAFT_118567, STEHIDRAFT_132636, STEHIDRAFT_53709.
- 2-Acetyl-1-alkyl-sn-glycero-3-phosphocholine <=> 1-Organyl-2-lyso-sn-glycero-3-phosphocholine. Acetyl-CoA + 1-Organyl-2-lyso-sn-glycero-3-phosphocholine <=> CoA + 2-Acetyl-1-alkyl-sn-glycero-3-phosphocholine (R03437, EC 2.3.1.67). Catalysed by lysophospholipid acyltransferase: STEHIDRAFT_122477.
- 2-Acetyl-1-alkyl-sn-glycero-3-phosphocholine <=> 1-Organyl-2-lyso-sn-glycero-3-phosphocholine. 2-Acetyl-1-alkyl-sn-glycero-3-phosphocholine + H2O <=> 1-Organyl-2-lyso-sn-glycero-3-phosphocholine + Acetate (R04452, EC 3.1.1.47). Catalysed by platelet-activating factor acetylhydrolase: STEHIDRAFT_121161, STEHIDRAFT_167850; platelet-activating factor acetylhydrolase IB subunit alpha: STEHIDRAFT_92813.
- 1,2-Diacyl-sn-glycerol <=> Triacylglycerol. Phospholipid + 1,2-Diacyl-sn-glycerol <=> Lysophospholipid + Triacylglycerol (R05333, EC 2.3.1.158). Catalysed by phospholipid:diacylglycerol acyltransferase: STEHIDRAFT_60411.
- 1,2-Diacyl-sn-glycerol <=> Phosphatidate. CTP + 1,2-Diacyl-sn-glycerol <=> CDP + Phosphatidate (R09944, EC 2.7.1.174). Catalysed by diacylglycerol kinase (CTP): STEHIDRAFT_121170.
- N-Acetyl-D-glucosamine 6-phosphate <=> D-Glucosamine 6-phosphate. N-Acetyl-D-glucosamine 6-phosphate + H2O <=> D-Glucosamine 6-phosphate + Acetate (R02059, EC 3.5.1.25). Catalysed by N-acetylglucosamine-6-phosphate deacetylase: STEHIDRAFT_67988.
- cis-4-Hydroxy-D-proline <=> 1-Pyrroline-4-hydroxy-2-carboxylate. cis-4-Hydroxy-D-proline + Oxygen <=> 1-Pyrroline-4-hydroxy-2-carboxylate + Hydrogen peroxide (R04221, EC 1.4.3.3). Catalysed by D-amino-acid oxidase: STEHIDRAFT_127642, STEHIDRAFT_161404, STEHIDRAFT_68352.
- 3-(Methylthio)propanoate <=> 1,2-Dihydroxy-5-(methylthio)pent-1-en-3-one. 1,2-Dihydroxy-5-(methylthio)pent-1-en-3-one + Oxygen <=> 3-(Methylthio)propanoate + Formate + CO (R07363, EC 1.13.11.53). Catalysed by 1,2-dihydroxy-3-keto-5-methylthiopentene dioxygenase: STEHIDRAFT_123027.
- Ethylene oxide <=> Ethylene glycol. Ethylene oxide + H2O <=> Ethylene glycol (R05842, EC 3.3.2.10). Catalysed by soluble epoxide hydrolase / lipid-phosphate phosphatase: STEHIDRAFT_106361, STEHIDRAFT_122857, STEHIDRAFT_61089, STEHIDRAFT_80676, STEHIDRAFT_81610.
- Methanol <=> Formaldehyde. Methanol + Oxygen <=> Formaldehyde + Hydrogen peroxide (R00608, EC 1.1.3.13). Catalysed by alcohol oxidase: STEHIDRAFT_120848, STEHIDRAFT_138413, STEHIDRAFT_138938, STEHIDRAFT_155230, STEHIDRAFT_162979, STEHIDRAFT_60502, STEHIDRAFT_68504.
- Phytic acid <=> 1-Diphosinositol pentakisphosphate. ATP + Phytic acid <=> ADP + 1-Diphosinositol pentakisphosphate (R05799, EC 2.7.4.24). Catalysed by inositol-hexakisphosphate/diphosphoinositol-pentakisphosphate 1-kinase: STEHIDRAFT_132151.
- 1-Diphosinositol pentakisphosphate <=> 1D-myo-Inositol 1,5-bis(diphosphate) 2,3,4,6-tetrakisphosphate. ATP + 1-Diphosinositol pentakisphosphate <=> ADP + 1D-myo-Inositol 1,5-bis(diphosphate) 2,3,4,6-tetrakisphosphate (R10548, EC 2.7.4.21). Catalysed by inositol-hexakisphosphate 5-kinase: STEHIDRAFT_146268.
- Phytic acid <=> 5-PP-InsP5. ATP + Phytic acid <=> ADP + 5-PP-InsP5 (R09087, EC 2.7.4.21). Catalysed by inositol-hexakisphosphate 5-kinase: STEHIDRAFT_146268.
- 5-PP-InsP5 <=> 1D-myo-Inositol 1,5-bis(diphosphate) 2,3,4,6-tetrakisphosphate. ATP + 5-PP-InsP5 <=> ADP + 1D-myo-Inositol 1,5-bis(diphosphate) 2,3,4,6-tetrakisphosphate (R08964, EC 2.7.4.24). Catalysed by inositol-hexakisphosphate/diphosphoinositol-pentakisphosphate 1-kinase: STEHIDRAFT_132151.
- Lactosylceramide <=> Globotriaosylceramide. H2O + Globotriaosylceramide <=> D-Galactose + Lactosylceramide (R05961, EC 3.2.1.22). Catalysed by alpha-galactosidase: STEHIDRAFT_142088, STEHIDRAFT_48505, STEHIDRAFT_49883, STEHIDRAFT_53221, STEHIDRAFT_85286.
- Globotriaosylceramide <=> Globoside. H2O + Globoside <=> N-Acetyl-D-galactosamine + Globotriaosylceramide (R05963, EC 3.2.1.52). Catalysed by hexosaminidase: STEHIDRAFT_122129, STEHIDRAFT_164828, STEHIDRAFT_55790, STEHIDRAFT_98572.
- GM3 <=> GM2. GM2 + H2O <=> GM3 + N-Acetyl-D-galactosamine (R06004, EC 3.2.1.52). Catalysed by hexosaminidase: STEHIDRAFT_122129, STEHIDRAFT_164828, STEHIDRAFT_55790, STEHIDRAFT_98572.
- Pectate <=> D-Galacturonate. Pectate + H2O <=> D-Galacturonate + Pectate (R01982, EC 3.2.1.15, 3.2.1.67). Catalysed by polygalacturonase: STEHIDRAFT_125789, STEHIDRAFT_130790, STEHIDRAFT_159026, STEHIDRAFT_86263, STEHIDRAFT_99168; galacturan 1,4-alpha-galacturonidase: STEHIDRAFT_132572, STEHIDRAFT_134513, STEHIDRAFT_150302, STEHIDRAFT_156352, STEHIDRAFT_182885.
- Pectate <=> 4-(4-Deoxy-alpha-D-gluc-4-enuronosyl)-D-galacturonate. Pectate <=> 4-(4-Deoxy-alpha-D-gluc-4-enuronosyl)-D-galacturonate + Pectate (R02361, EC 4.2.2.2). Catalysed by pectate lyase: STEHIDRAFT_63905.
- Phosphatidylethanolamine <=> Phosphatidate. Phosphatidylethanolamine + H2O <=> Ethanolamine + Phosphatidate (R02051, EC 3.1.4.4). Catalysed by phospholipase D1/2: STEHIDRAFT_112283.
- Phosphatidylethanolamine <=> Phosphatidylserine. Phosphatidylethanolamine + L-Serine <=> Phosphatidylserine + Ethanolamine (R07376, EC 2.7.8.29). Catalysed by phosphatidylserine synthase 2: STEHIDRAFT_124987.
- CDP-diacylglycerol <=> Phosphatidylglycerophosphate. CDP-diacylglycerol + sn-Glycerol 3-phosphate <=> CMP + Phosphatidylglycerophosphate (R01801, EC 2.7.8.5). Catalysed by CDP-diacylglycerol---glycerol-3-phosphate 3-phosphatidyltransferase: STEHIDRAFT_51513.
- Phosphatidylglycerophosphate <=> Phosphatidylglycerol. Phosphatidylglycerophosphate + H2O <=> Phosphatidylglycerol + Orthophosphate (R02029, EC 3.1.3.27). Catalysed by phosphatidylglycerophosphatase: STEHIDRAFT_125618.
- CDP-diacylglycerol + Phosphatidylglycerol <=> Cardiolipin. Phosphatidylglycerol + CDP-diacylglycerol <=> Cardiolipin + CMP (R02030, EC 2.7.8.41). Catalysed by cardiolipin synthase (CMP-forming): STEHIDRAFT_97533.
- D-Glucose 6-phosphate <=> D-Glucose. ATP + D-Glucose <=> ADP + D-Glucose 6-phosphate (R00299, EC 2.7.1.1). Catalysed by hexokinase: STEHIDRAFT_146237, STEHIDRAFT_146600.
- D-Glucose 6-phosphate <=> D-Fructose 6-phosphate (R00771, EC 5.3.1.9). Catalysed by glucose-6-phosphate isomerase: STEHIDRAFT_121211.
- D-Glucose 6-phosphate <=> 1D-myo-Inositol 3-phosphate (R07324, EC 5.5.1.4). Catalysed by myo-inositol-1-phosphate synthase: STEHIDRAFT_105174.
- D-Ornithine <=> 5-Amino-2-oxopentanoic acid. D-Ornithine + H2O + Oxygen <=> 5-Amino-2-oxopentanoic acid + Ammonia + Hydrogen peroxide (R02457, EC 1.4.3.3). Catalysed by D-amino-acid oxidase: STEHIDRAFT_127642, STEHIDRAFT_161404, STEHIDRAFT_68352.
- D-Ornithine <=> D-Arginine. D-Arginine + H2O <=> D-Ornithine + Urea (R02458, EC 3.5.3.10). Catalysed by guanidinobutyrase / D-arginase: STEHIDRAFT_129918, STEHIDRAFT_141199, STEHIDRAFT_167158, STEHIDRAFT_91904.
- Lactosylceramide sulfate <=> Gangliotriaosylceramide-II3 sulfate. Gangliotriaosylceramide-II3 sulfate + H2O <=> Lactosylceramide sulfate + N-Acetyl-D-galactosamine (R12963, EC 3.2.1.52). Catalysed by hexosaminidase: STEHIDRAFT_122129, STEHIDRAFT_164828, STEHIDRAFT_55790, STEHIDRAFT_98572.
- Glutathione <=> Cys-Gly. Glutathione + H2O <=> Cys-Gly + L-Glutamate (R00494, EC 3.4.19.13). Catalysed by gamma-glutamyltranspeptidase / glutathione hydrolase: STEHIDRAFT_117701, STEHIDRAFT_168672; gamma-glutamyltranspeptidase / glutathione hydrolase / leukotriene-C4 hydrolase: STEHIDRAFT_125432.
- Cys-Gly <=> Glycine + L-Cysteine. Cys-Gly + H2O <=> L-Cysteine + Glycine (R00899, EC 3.4.11.1, 3.4.13.-). Catalysed by cytosol aminopeptidase: STEHIDRAFT_125419; Cys-Gly metallodipeptidase DUG1: STEHIDRAFT_110686, STEHIDRAFT_121101, STEHIDRAFT_53320.
- Glutathione <=> (5-L-Glutamyl)-L-amino acid. Glutathione + L-Amino acid <=> Cys-Gly + (5-L-Glutamyl)-L-amino acid (R01262, EC 2.3.2.2). Catalysed by gamma-glutamyltranspeptidase / glutathione hydrolase: STEHIDRAFT_117701, STEHIDRAFT_168672; gamma-glutamyltranspeptidase / glutathione hydrolase / leukotriene-C4 hydrolase: STEHIDRAFT_125432.
- Glutathione <=> R-S-Glutathione. RX + Glutathione <=> Halide + R-S-Glutathione (R03522, EC 2.5.1.18). Catalysed by glutathione S-transferase: STEHIDRAFT_102745, STEHIDRAFT_104245, STEHIDRAFT_112928, STEHIDRAFT_118456, STEHIDRAFT_121314, STEHIDRAFT_132656, STEHIDRAFT_134608, STEHIDRAFT_144261, STEHIDRAFT_149986, STEHIDRAFT_150312, STEHIDRAFT_27701, STEHIDRAFT_48148, STEHIDRAFT_62923, STEHIDRAFT_72263, STEHIDRAFT_80564, STEHIDRAFT_85218, STEHIDRAFT_97005; glutathione S-transferase kappa 1: STEHIDRAFT_165278.
- R-S-Glutathione <=> R-S-Cysteinylglycine. R-S-Glutathione + H2O <=> R-S-Cysteinylglycine + L-Glutamate (R03916, EC 2.3.2.2). Catalysed by gamma-glutamyltranspeptidase / glutathione hydrolase: STEHIDRAFT_117701, STEHIDRAFT_168672; gamma-glutamyltranspeptidase / glutathione hydrolase / leukotriene-C4 hydrolase: STEHIDRAFT_125432.
- R-S-Cysteinylglycine <=> S-Substituted L-cysteine. R-S-Cysteinylglycine + H2O <=> S-Substituted L-cysteine + Glycine (R04951, EC 3.4.11.1, 3.4.13.-). Catalysed by cytosol aminopeptidase: STEHIDRAFT_125419; Cys-Gly metallodipeptidase DUG1: STEHIDRAFT_110686, STEHIDRAFT_121101, STEHIDRAFT_53320.
- Glutathione disulfide <=> Glutathione. 2 Glutathione + NADP+ <=> Glutathione disulfide + NADPH + H+ (R00115, EC 1.8.1.7). Catalysed by glutathione reductase (NADPH): STEHIDRAFT_119035.
- Glutathione <=> 5-Oxoproline + Cys-Gly. Glutathione <=> Cys-Gly + 5-Oxoproline (R11861, EC 4.3.2.7). Catalysed by glutathione-specific gamma-glutamylcyclotransferase: STEHIDRAFT_123695.
- Glutathione disulfide <=> Glutathione. 2 Glutathione + ROOH <=> Glutathione disulfide + H2O + ROH (R12578, EC 1.11.1.27). Catalysed by glutaredoxin/glutathione-dependent peroxiredoxin: STEHIDRAFT_120711.
- Dolichyl diphosphate <=> Dolichyl phosphate. Dolichyl diphosphate + H2O <=> Dolichyl phosphate + Orthophosphate (R01004, EC 3.6.1.43). Catalysed by dolichyldiphosphatase: STEHIDRAFT_97573.
- Nitroalkane <=> Nitrite. Ethylnitronate + Oxygen + Reduced FMN <=> Acetaldehyde + Nitrite + FMN + H2O (R00025, EC 1.13.12.16). Catalysed by nitronate monooxygenase: STEHIDRAFT_100058, STEHIDRAFT_148287.
- Peptide <=> L-Proline. Peptide + H2O <=> L-Proline + Peptide (R00135, EC 3.4.11.5). Catalysed by proline iminopeptidase: STEHIDRAFT_90760; cytosol aminopeptidase: STEHIDRAFT_125419.
- P1,P3-Bis(5'-adenosyl) triphosphate <=> ADP. P1,P3-Bis(5'-adenosyl) triphosphate + H2O <=> ADP + AMP (R00187, EC 3.6.1.29). Catalysed by bis(5'-adenosyl)-triphosphatase: STEHIDRAFT_62968.
- 4-Hydroxy-2-oxoglutarate <=> Glyoxylate. 4-Hydroxy-2-oxoglutarate <=> Pyruvate + Glyoxylate (R00470, EC 4.1.3.16). Catalysed by 4-hydroxy-2-oxoglutarate aldolase: STEHIDRAFT_119341, STEHIDRAFT_49383.
- L-Asparagine <=> L-Aspartate. L-Asparagine + H2O <=> L-Aspartate + Ammonia (R00485, EC 3.5.1.1). Catalysed by L-asparaginase / beta-aspartyl-peptidase: STEHIDRAFT_102452.
- Formamide <=> Ammonia. Formamide + H2O <=> Formate + Ammonia (R00524, EC 3.5.1.49). Catalysed by formamidase: STEHIDRAFT_49026.
- L-Asparagine <=> L-Aspartate. ATP + L-Aspartate + L-Glutamine + H2O <=> AMP + Diphosphate + L-Asparagine + L-Glutamate (R00578, EC 6.3.5.4). Catalysed by asparagine synthase (glutamine-hydrolysing): STEHIDRAFT_170025, STEHIDRAFT_51955.
- ITP <=> IDP. ITP + H2O <=> IDP + Orthophosphate (R00719, EC 3.6.1.5). Catalysed by Golgi apyrase: STEHIDRAFT_42442.
- IDP <=> IMP. IDP + H2O <=> IMP + Orthophosphate (R00961, EC 3.6.1.5). Catalysed by Golgi apyrase: STEHIDRAFT_42442.
- ITP <=> IMP. ITP + H2O <=> IMP + Diphosphate (R00720, EC 3.6.1.66). Catalysed by XTP/dITP diphosphohydrolase: STEHIDRAFT_167383.
- ITP <=> IDP. ATP + IDP <=> ADP + ITP (R00722, EC 2.7.4.6). Catalysed by nucleoside-diphosphate kinase: STEHIDRAFT_75254.
- Ethanol <=> Acetaldehyde. Ethanol + NADP+ <=> Acetaldehyde + NADPH + H+ (R00746, EC 1.1.1.2). Catalysed by alcohol dehydrogenase (NADP+): STEHIDRAFT_135765, STEHIDRAFT_156484, STEHIDRAFT_64225, STEHIDRAFT_69515, STEHIDRAFT_72286.
- Ethanol <=> Acetaldehyde. Ethanol + NAD+ <=> Acetaldehyde + NADH + H+ (R00754, EC 1.1.1.1). Catalysed by S-(hydroxymethyl)glutathione dehydrogenase / alcohol dehydrogenase: STEHIDRAFT_122487; alcohol dehydrogenase, propanol-preferring: STEHIDRAFT_101271, STEHIDRAFT_52541, STEHIDRAFT_65594.
- 2-(alpha-Hydroxyethyl)thiamine diphosphate <=> Acetaldehyde. Acetaldehyde + Thiamin diphosphate <=> 2-(alpha-Hydroxyethyl)thiamine diphosphate (R00755, EC 4.1.1.1). Catalysed by pyruvate decarboxylase: STEHIDRAFT_66588.
- D-Sorbitol <=> D-Fructose. D-Sorbitol + NAD+ <=> D-Fructose + NADH + H+ (R00875, EC 1.1.1.14). Catalysed by L-iditol 2-dehydrogenase: STEHIDRAFT_138177, STEHIDRAFT_171228.
- Dolichyl phosphate D-mannose <=> GDP-mannose + Dolichyl phosphate. GDP-mannose + Dolichyl phosphate <=> GDP + Dolichyl phosphate D-mannose (R01009, EC 2.4.1.83). Catalysed by dolichol-phosphate mannosyltransferase: STEHIDRAFT_70389; dolichol phosphate-mannose biosynthesis regulatory protein: STEHIDRAFT_51935.
- D-Ribose <=> D-Ribose 5-phosphate. ATP + D-Ribose <=> ADP + D-Ribose 5-phosphate (R01051, EC 2.7.1.15). Catalysed by ribokinase: STEHIDRAFT_133089, STEHIDRAFT_56833.
- ADP-ribose <=> D-Ribose 5-phosphate. ADP-ribose + H2O <=> AMP + D-Ribose 5-phosphate (R01054, EC 3.6.1.13, 3.6.1.-). Catalysed by ADP-ribose diphosphatase: STEHIDRAFT_67475.
- Nicotinamide-beta-riboside <=> Nicotinamide. Nicotinamide-beta-riboside + H2O <=> Nicotinamide + D-Ribose (R01273, EC 3.2.2.3). Catalysed by uridine nucleosidase: STEHIDRAFT_155332.
- 2-Oxosuccinamate <=> Oxaloacetate. 2-Oxosuccinamate + H2O <=> Oxaloacetate + Ammonia (R00348, EC 3.5.1.3). Catalysed by omega-amidase: STEHIDRAFT_149589.
- Acyl-[acyl-carrier protein] <=> trans-2,3-Dehydroacyl-[acyl-carrier protein]. Acyl-[acyl-carrier protein] + NADP+ <=> trans-2,3-Dehydroacyl-[acyl-carrier protein] + NADPH + H+ (R01404, EC 1.3.1.-). Catalysed by mitochondrial enoyl-[acyl-carrier protein] reductase / trans-2-enoyl-CoA reductase: STEHIDRAFT_57652.
- Formamide <=> Hydrogen cyanide. Formamide <=> Hydrogen cyanide + H2O (R01408, EC 4.2.1.66). Catalysed by cyanide hydratase: STEHIDRAFT_170918.
- 5-Methylcytosine <=> Thymine. 5-Methylcytosine + H2O <=> Thymine + Ammonia (R01411, EC 3.5.4.1). Catalysed by cytosine/creatinine deaminase: STEHIDRAFT_63832.
- 1,4-beta-D-Xylan <=> D-Xylose. D-Xylose + 1,4-beta-D-Xylan <=> 1,4-beta-D-Xylan + H2O (R01433, EC 3.2.1.37). Catalysed by xylan 1,4-beta-xylosidase: STEHIDRAFT_166031, STEHIDRAFT_182874.
- D-Arabinono-1,4-lactone <=> D-Arabinose. D-Arabinose + NAD+ <=> D-Arabinono-1,4-lactone + NADH + H+ (R01574, EC 1.1.1.116). Catalysed by D-arabinose 1-dehydrogenase: STEHIDRAFT_130248.
- D-Xylose <=> Xylitol. Xylitol + NADP+ <=> D-Xylose + NADPH + H+ (R01431, EC 1.1.1.307, 1.1.1.431). Catalysed by D-xylose reductase: STEHIDRAFT_117277, STEHIDRAFT_124813.
- D-Xylose <=> Xylitol. Xylitol + NAD+ <=> D-Xylose + NADH + H+ (R09477, EC 1.1.1.307, 1.1.1.430). Catalysed by D-xylose reductase: STEHIDRAFT_117277, STEHIDRAFT_124813.
- Deoxycytidine <=> dCMP. dCMP + H2O <=> Deoxycytidine + Orthophosphate (R01664, EC 3.1.3.5, 3.1.3.89). Catalysed by 5'-nucleotidase: STEHIDRAFT_65066; 5'/3'-nucleotidase: STEHIDRAFT_162418, STEHIDRAFT_97740; 5'-deoxynucleotidase: STEHIDRAFT_129372.
- Pyridoxal <=> Pyridoxine. Pyridoxine + NADP+ <=> Pyridoxal + NADPH + H+ (R01708, EC 1.1.1.65). Catalysed by pyridoxine 4-dehydrogenase: STEHIDRAFT_118405, STEHIDRAFT_133138, STEHIDRAFT_136566, STEHIDRAFT_148730, STEHIDRAFT_156725, STEHIDRAFT_45880, STEHIDRAFT_74714.
- Pyridoxal <=> Pyridoxamine. Pyridoxamine + H2O + Oxygen <=> Pyridoxal + Ammonia + Hydrogen peroxide (R01710, EC 1.4.3.5). Catalysed by pyridoxamine 5'-phosphate oxidase: STEHIDRAFT_63546.
- Pyridoxal <=> Pyridoxine. Pyridoxine + Oxygen <=> Pyridoxal + Hydrogen peroxide (R01711, EC 1.4.3.5). Catalysed by pyridoxamine 5'-phosphate oxidase: STEHIDRAFT_63546.
- (R)-S-Lactoylglutathione <=> (R)-Lactate. (R)-S-Lactoylglutathione + H2O <=> Glutathione + (R)-Lactate (R01736, EC 3.1.2.6). Catalysed by hydroxyacylglutathione hydrolase: STEHIDRAFT_154063.
- O-Acetyl-L-homoserine <=> L-Homoserine. Acetyl-CoA + L-Homoserine <=> CoA + O-Acetyl-L-homoserine (R01776, EC 2.3.1.31). Catalysed by homoserine O-acetyltransferase/O-succinyltransferase: STEHIDRAFT_46201.
- Quinate <=> 3-Dehydroquinate. Quinate + NAD+ <=> 3-Dehydroquinate + NADH + H+ (R01872, EC 1.1.1.24). Catalysed by quinate dehydrogenase: STEHIDRAFT_87473.
- D-Glucosamine <=> D-Glucosamine 6-phosphate. ATP + D-Glucosamine <=> ADP + D-Glucosamine 6-phosphate (R01961, EC 2.7.1.1). Catalysed by hexokinase: STEHIDRAFT_146237, STEHIDRAFT_146600.
- O-Acetyl-L-homoserine <=> L-Homocysteine. O-Acetyl-L-homoserine + Thiosulfate + Thioredoxin + H+ <=> L-Homocysteine + Sulfite + Thioredoxin disulfide + Acetate (R02026). Catalysed by cystathionine gamma-synthase: STEHIDRAFT_104336, STEHIDRAFT_145989, STEHIDRAFT_47912, STEHIDRAFT_75747, STEHIDRAFT_95871.
- Imidazole-4-acetaldehyde <=> Imidazole-4-acetate. Imidazole-4-acetaldehyde + NAD+ + H2O <=> Imidazole-4-acetate + NADH + H+ (R04065, EC 1.2.1.3). Catalysed by aldehyde dehydrogenase (NAD+): STEHIDRAFT_103192, STEHIDRAFT_119720, STEHIDRAFT_123352, STEHIDRAFT_133507, STEHIDRAFT_143336, STEHIDRAFT_151090, STEHIDRAFT_164213, STEHIDRAFT_171478, STEHIDRAFT_88388, STEHIDRAFT_95865; aldehyde dehydrogenase family 7 member A1: STEHIDRAFT_120958.
- 14,15-EET <=> 14,15-DHET. 14,15-EET + H2O <=> 14,15-DHET (R07108, EC 3.3.2.10). Catalysed by soluble epoxide hydrolase / lipid-phosphate phosphatase: STEHIDRAFT_106361, STEHIDRAFT_122857, STEHIDRAFT_61089, STEHIDRAFT_80676, STEHIDRAFT_81610.
- 11,12-EET <=> 11,12-DHET. 11,12-EET + H2O <=> 11,12-DHET (R07109, EC 3.3.2.10). Catalysed by soluble epoxide hydrolase / lipid-phosphate phosphatase: STEHIDRAFT_106361, STEHIDRAFT_122857, STEHIDRAFT_61089, STEHIDRAFT_80676, STEHIDRAFT_81610.
- 8,9-EET <=> 8,9-DHET. 8,9-EET + H2O <=> 8,9-DHET (R07110, EC 3.3.2.10). Catalysed by soluble epoxide hydrolase / lipid-phosphate phosphatase: STEHIDRAFT_106361, STEHIDRAFT_122857, STEHIDRAFT_61089, STEHIDRAFT_80676, STEHIDRAFT_81610.
- 5,6-EET <=> 5,6-DHET. 5,6-EET + H2O <=> 5,6-DHET (R07111, EC 3.3.2.10). Catalysed by soluble epoxide hydrolase / lipid-phosphate phosphatase: STEHIDRAFT_106361, STEHIDRAFT_122857, STEHIDRAFT_61089, STEHIDRAFT_80676, STEHIDRAFT_81610.
- Nicotinamide-beta-riboside <=> Nicotinamide. Nicotinamide-beta-riboside + Orthophosphate <=> Nicotinamide + alpha-D-Ribose 1-phosphate (R02294, EC 2.4.2.1). Catalysed by purine-nucleoside phosphorylase: STEHIDRAFT_130799.
- Nicotinamide-beta-riboside <=> Nicotinamide D-ribonucleotide. Nicotinamide D-ribonucleotide + H2O <=> Nicotinamide-beta-riboside + Orthophosphate (R02323, EC 3.1.3.5, 3.1.3.-). Catalysed by 5'-nucleotidase: STEHIDRAFT_65066; 5'/3'-nucleotidase: STEHIDRAFT_162418, STEHIDRAFT_97740; pyrimidine and pyridine-specific 5'-nucleotidase: STEHIDRAFT_167633, STEHIDRAFT_69189.
- Nicotinamide D-ribonucleotide <=> NAD+. NAD+ + H2O <=> AMP + Nicotinamide D-ribonucleotide (R00103, EC 3.6.1.22). Catalysed by NAD+ diphosphatase: STEHIDRAFT_171016.
- Nicotinamide D-ribonucleotide <=> NAD+. ATP + Nicotinamide D-ribonucleotide <=> Diphosphate + NAD+ (R00137, EC 2.7.7.1, 2.7.7.18). Catalysed by nicotinamide mononucleotide adenylyltransferase: STEHIDRAFT_86956; nicotinamide-nucleotide adenylyltransferase: STEHIDRAFT_118541.
- Nicotinamide-beta-riboside <=> Nicotinamide D-ribonucleotide. ATP + Nicotinamide-beta-riboside <=> ADP + Nicotinamide D-ribonucleotide (R02324, EC 2.7.1.22). Catalysed by nicotinamide/nicotinate riboside kinase: STEHIDRAFT_87907.
